One subsystem of EMBL GEMs Prevotella nigrescens ATCC 33563, a genome-scale metabolic model of Prevotella nigrescens ATCC 33563: 5 reactions and 7 genes.
The model file names no subsystems; reactions are grouped by the subsystem or pathway that their identifiers have in BiGG, VMH, KEGG or MetaCyc, so a group may be only a fragment of its pathway.

1. Oxoglutarate dehydrogenase (dihydrolipoamide S-succinyltransferase), EC 2.3.1.61
   Coenzyme A + S Succinyldihydrolipoamide => Succinyl-CoA + Dihydrolipoamide  (cytosol)

2. Succinyl-CoA synthetase (ADP-forming), EC 6.2.1.5
   ATP + Coenzyme A + Succinate <=> ADP + Phosphate + Succinyl-CoA  (cytosol)
   Genes: WP_004363217.1 and WP_004367068.1

3. Fumarase, EC 4.2.1.2
   Fumarate + H2O <=> L-Malate  (cytosol)
   Genes: WP_004366000.1 or (WP_004367805.1 and WP_004367806.1)

4. Malate dehydrogenase, EC 1.1.1.37
   L-Malate + Nicotinamide adenine dinucleotide <=> H+ + Nicotinamide adenine dinucleotide - reduced + Oxaloacetate  (cytosol)
   Genes: J5A59_RS12140 [WP_004362472_1]

5. 2 oxoglutarate decarboxylase, EC 4.1.1.71
   2-Oxoglutarate + H+ => CO2 + Succinic semialdehyde  (cytosol)
   Genes: menD [WP_004366460_1]

Subsystem: Citric Acid Cycle